One subsystem of Path2Models BMID000000140604, a genome-scale metabolic model of Leptospirillum ferrooxidans (strain C2-3): 3 reactions and 5 genes.
The model assigns no subsystems; reactions are grouped by the KEGG pathway of their KEGG reaction, so a group may be only a fragment of its pathway. Arrows are two-way because the pipeline did not curate directions.

1. reduced ferredoxin:acetylene oxidoreductase (ATP-hydrolysing), EC 1.18.6.1
   2 H(+) + reduced ferredoxin + H2O + ATP + acetylene <-> oxidized ferredoxin + ADP + phosphate + ethene  (intracellular)
   Genes: LFE_2396 or LFE_2397 or LFE_2398 or LFE_2417

2. trans-3-Chloro-2-propene-1-ol:NAD+ oxidoreductase, EC 1.1.1.1
   H(+) + NADH(2-) + trans-3-Chloroallyl aldehyde <-> 3-chloroprop-2-en-1-ol + NAD(+)  (intracellular)
   Genes: LFE_0427

3. cis-3-chloro-2-propene-1-ol:NAD+ oxidoreductase, EC 1.1.1.1
   H(+) + NADH(2-) + cis-3-Chloroallyl aldehyde <-> cis-3-chloroprop-2-en-1-ol + NAD(+)  (intracellular)
   Genes: LFE_0427

Genes: LFE_2396, LFE_2397, LFE_2398, LFE_2417, LFE_0427

Subsystem: Chloroalkane and chloroalkene degradation